iNmo686_input (zoey-rw/soil_microbe_GEMs): Lipopolysaccharide biosynthesis
Organism: an organism or community that the file does not name
18 reactions and 13 genes.
The model file names no subsystems; reactions are grouped by the subsystem or pathway that their identifiers have in BiGG, VMH, KEGG or MetaCyc, so a group may be only a fragment of its pathway.

1. 2-Dehydro-3-deoxy-D-octonate-8-phosphate (rxn02331_c0), EC 2.5.1.55, 4.1.2.16
   H2O + Phosphoenolpyruvate + D-Arabinose5-phosphate -> Phosphate + 3-Deoxy-D-manno-octulosonate8-phosphate  (cytosol)
   Genes: NITMOv2_RS15165

2. 3-Deoxy-D-manno-octulosonate-8-phosphate 8-phosphohydrolase (rxn02404_c0), EC 3.1.3.45
   H2O + 3-Deoxy-D-manno-octulosonate8-phosphate <-> Phosphate + KDO  (cytosol)
   Genes: N_moscoviensis_SEED.CDS.7972

3. CTP:3-deoxy-D-manno-octulosonate cytidylyltransferase (rxn02405_c0), EC 2.7.7.38
   CTP + KDO -> PPi + H+ + CMP-KDO  (cytosol)
   Genes: NITMOv2_RS15175 or NITMOv2_RS04955 or NITMOv2_RS06480

4. 3-deoxy-D-manno-octulosonic acid transferase (rxn03182_c0), EC 2.4.99.12
   CMP-KDO + Lipid IV(A) -> CMP + H+ + KDO-lipid IV(A)  (cytosol)
   Genes: NITMOv2_RS16205

5. 3-deoxy-D-manno-octulosonic acid transferase (rxn03439_c0), EC 2.4.99.13
   CMP-KDO + KDO-lipid IV(A) -> CMP + H+ + kdo2-lipid iva  (cytosol)
   Genes: NITMOv2_RS16205

6. Endotoxin Synthesis (lauroyl transferase) (rxn06865_c0), EC 2.3.1.-, 2.3.1.241
   kdo2-lipid iva + Dodecanoyl-ACP -> Lauroyl-KDO2-lipid IV(A) + ACP  (cytosol)
   Genes: unknown gene

7. Endotoxin Synthesis (myristoyl transferase) (rxn06848_c0), EC 2.3.1.-
   Lauroyl-KDO2-lipid IV(A) + Myristoyl-ACP -> kdo2-lipid a + ACP  (cytosol)
   Genes: unknown gene

8. sedoheptulose 7-phosphate isomerase (rxn03917_c0), EC 5.3.1.28
   Sedoheptulose7-phosphate <-> D-Glycero-D-manno-heptose7-phosphate  (cytosol)
   Genes: unknown gene

9. D-glycero-D-manno-heptose 7-phosphate kinase (rxn03918_c0), EC 2.7.1.167
   ATP + D-Glycero-D-manno-heptose7-phosphate -> ADP + H+ + D-Glycero-D-manno-heptose1-7-bisphosphate  (cytosol)
   Genes: unknown gene

10. D-glycero-D-manno-heptose 1,7-bisphosphate phosphatase (rxn03919_c0), EC 3.1.3.82
   H2O + D-Glycero-D-manno-heptose1-7-bisphosphate <-> Phosphate + D-Glycero-D-manno-heptose1-phosphate  (cytosol)
   Genes: NITMOv2_RS10810 or NITMOv2_RS22920

11. D-glycero-D-manno-hepose 1-phosphate adenyltransferase (rxn03916_c0), EC 2.7.7.70
   ATP + D-Glycero-D-manno-heptose1-phosphate <-> PPi + ADP-D-glycero-D-manno-heptose  (cytosol)
   Genes: unknown gene

12. ADP-D-glycero-D-manno-heptose 6-epimerase (rxn03511_c0), EC 5.1.3.20
   ADP-D-glycero-D-manno-heptose <-> ADP-L-glycero-D-manno-heptose  (cytosol)
   Genes: unknown gene

13. (R)-3-Hydroxytetradecanoly-[acyl-carrier-protein]:UDP-N-acetyl- (rxn06729_c0), EC 2.3.1.129
   UDP-N-acetylglucosamine + H+ + HMA -> UDP-3-O-(beta-hydroxymyristoyl)-N-acetylglucosamine + ACP  (cytosol)
   Genes: NITMOv2_RS16235

14. UDP-3-O-acetylglucosamine deacetylase (rxn03146_c0), EC 3.5.1.108
   H2O + UDP-3-O-(beta-hydroxymyristoyl)-N-acetylglucosamine <-> Acetate + UDP-3-O-(beta-hydroxymyristoyl)-D-glucosamine  (cytosol)
   Genes: NITMOv2_RS00205

15. UDP-3-O-(3-hydroxymyristoyl)glucosamine acyltransferase (rxn06723_c0), EC 2.3.1.191
   UDP-3-O-(beta-hydroxymyristoyl)-D-glucosamine + HMA -> UDP-2,3-bis(3-hydroxytetradecanoyl)glucosamine + ACP  (cytosol)
   Genes: NITMOv2_RS08550

16. UDP-2,3-bis(3-hydroxytetradecanoyl)glucosamine diphosphatase (rxn03130_c0), EC 3.6.1.54
   H2O + UDP-2,3-bis(3-hydroxytetradecanoyl)glucosamine -> 2 H+ + UMP + Lipid X  (cytosol)
   Genes: unknown gene

17. UDP-2,3-bis(3-hydroxytetradecanoyl)-beta-D-glucosamine:2,3-bis-(3- (rxn03159_c0), EC 2.4.1.182
   UDP-2,3-bis(3-hydroxytetradecanoyl)glucosamine + Lipid X <-> UDP + Lipid A disaccharide  (cytosol)
   Genes: NITMOv2_RS16220

18. ATP:2,3,2',3'-tetrakis(3-hydroxytetradecanoyl)-D-glucosaminyl-beta- (rxn03181_c0), EC 2.7.1.130
   ATP + Lipid A disaccharide -> ADP + H+ + Lipid IV(A)  (cytosol)
   Genes: NITMOv2_RS16200